A KEGG organism pathway
Organism: Listeria monocytogenes L99 (serotype 4a) (Prokaryotes > Bacteria > Bacilli > Listeria)
Derived from the reference map by orthology, which does not show that the pathway is active here.

Reactions
* 4-Methylcatechol => 2-Hydroxy-5-methyl-cis,cis-muconic semialdehyde. 4-Methylcatechol + Oxygen <=> 2-Hydroxy-5-methyl-cis,cis-muconic semialdehyde (R05295, EC 1.13.11.2). Catalysed by catechol 2,3-dioxygenase: lmo4a_0659.
* 2-Hydroxy-5-methyl-cis,cis-muconate <=> 2-Oxo-5-methyl-cis-muconate (R05389, EC 5.3.2.6). Catalysed by 4-oxalocrotonate tautomerase: lmo4a_2565.
* 2,3-Dihydroxytoluene => 2-Hydroxy-6-keto-2,4-heptadienoate. 2,3-Dihydroxytoluene + Oxygen <=> 2-Hydroxy-6-keto-2,4-heptadienoate (R04089, EC 1.13.11.2). Catalysed by catechol 2,3-dioxygenase: lmo4a_0659.

Name of this pathway: Xylene degradation - Listeria monocytogenes L99 (serotype 4a)
KEGG pathway lml00622
Class: Metabolism > Xenobiotics biodegradation and metabolism
